Alanine and aspartate metabolism in Escherichia coli EC1737
Subsystem of AGORA2 Escherichia coli EC1737, a genome-scale metabolic model of Escherichia coli EC1737, version 2.01. It holds 14 reactions and 19 genes.

1. Alanine Racemase (ALAR), EC 5.1.1.1
   L-alanine <=> D-alanine  (cytosol)
   Genes: 1005539.3.1565.peg or 1005539.3.4885.peg

2. D-alanine--D-alanine ligase (EC 6.3.2.4) (ALAALA)
   2 D-alanine + ATP => ADP + D-Alanyl-D-alanine + H+ + phosphate  (cytosol)

3. D-Amino acid dehydrogenase (DAAD), EC 1.4.99.1
   D-alanine + FAD + H2O => FADH2 + Ammonium + Pyruvate  (cytosol)
   Genes: BD82_RS08385 or WP_001266908.1

4. N-Acetyl-L-Aspartate Amidohydrolase (NACASPAH), EC 3.5.1.15
   N-acetyl-L-aspartate(2-) + H2O => Acetate + L-aspartate  (cytosol)
   Genes: BD82_RS12130

5. Argininosuccinate Synthase (ARGSS), EC 6.3.4.5
   L-aspartate + ATP + L-citrulline => AMP + N(omega)-(L-Arginino)succinate + H+ + Diphosphate  (cytosol)
   Genes: 1005539.3.3879_23.peg

6. Argininosuccinate Lyase (ARGSL), EC 4.3.2.1
   N(omega)-(L-Arginino)succinate <=> L-arginine + Fumarate  (cytosol)
   Genes: 1005539.3.1496_25.peg or 1005539.3.4777_26.peg

7. Asparagine Synthase (Glutamine-Hydrolysing) (ASNS1), EC 6.3.5.4
   L-aspartate + ATP + L-glutamine + H2O => AMP + L-asparagine + L-glutamate + H+ + Diphosphate  (cytosol)
   Genes: 1005539.3.707_11.peg

8. L Aspartate ammonia ligase ADP forming (ASPNH4L)
   L-aspartate + ATP + Ammonium <=> ADP + L-asparagine + H+ + phosphate  (cytosol)
   Genes: BD82_RS19570

9. L-Asparagine:hydroxylamine gamma-aspartyltransferase (HAGAT)
   L-asparagine + H+ + Hydroxylamine <=> L-Aspartylhydroxamate + Ammonium  (cytosol)
   Genes: WP_000785835.1

10. L-Asparagine Amidohydrolase / Cyanoamino Acid Metabolism / Nitrogen Metabolism Ec:3.5.1.1 Ec:3.5.1.38 (r0127)
   L-asparagine + H2O => L-aspartate + Ammonium  (cytosol)
   Genes: 1005539.3.2239_16.peg or 1005539.3.3656_15.peg

11. asparagine synthetase (ASNS2), EC 6.3.1.1
   L-aspartate + ATP + Ammonium => AMP + L-asparagine + H+ + Diphosphate  (cytosol)
   Genes: 1005539.3.4556.peg

12. L-aspartase (ASPT), EC 4.3.1.1
   L-aspartate => Fumarate + Ammonium  (cytosol)
   Genes: WP_000069437.1 or BD82_RS26160

13. Aspartate Transaminase (ASPTA), EC 2.6.1.1
   2-Oxoglutarate + L-aspartate <=> L-glutamate + Oxaloacetate  (cytosol)
   Genes: 1005539.3.1020.peg

14. threo-3-hydroxy-L-aspartate ammonia-lyase (THAAL)
   threo-3-Hydroxy-L-aspartate <=> Ammonium + Oxaloacetate  (cytosol)
   Genes: BD82_RS03895 or WP_000695037.1